A KEGG organism pathway
Organism: Flavobacterium anhuiense (Prokaryotes > Bacteria > Bacteroidota > Flavobacterium)
Genes are placed on KEGG's reference pathway by orthology. The organism may not use every step.

Reaction sequence 1
1) D-Ribulose 5-phosphate => D-Arabinose 5-phosphate. D-Arabinose 5-phosphate <=> D-Ribulose 5-phosphate (R01530, EC 5.3.1.13). Catalysed by arabinose-5-phosphate isomerase: kdsD (BB050_02233).
2) D-Arabinose 5-phosphate => 3-Deoxy-D-manno-octulosonate 8-phosphate. 3-Deoxy-D-manno-octulosonate 8-phosphate + Orthophosphate <=> Phosphoenolpyruvate + D-Arabinose 5-phosphate + H2O (R03254, EC 2.5.1.55). Catalysed by 2-dehydro-3-deoxyphosphooctonate aldolase (KDO 8-P synthase): kdsA (BB050_04335).
3) 3-Deoxy-D-manno-octulosonate 8-phosphate => 3-Deoxy-D-manno-octulosonate. 3-Deoxy-D-manno-octulosonate 8-phosphate + H2O <=> 3-Deoxy-D-manno-octulosonate + Orthophosphate (R03350, EC 3.1.3.45). Catalysed by 3-deoxy-D-manno-octulosonate 8-phosphate phosphatase (KDO 8-P phosphatase): kdsC (BB050_03684).
4) 3-Deoxy-D-manno-octulosonate => CMP-3-deoxy-D-manno-octulosonate. CTP + 3-Deoxy-D-manno-octulosonate <=> Diphosphate + CMP-3-deoxy-D-manno-octulosonate (R03351, EC 2.7.7.38). Catalysed by 3-deoxy-manno-octulosonate cytidylyltransferase (CMP-KDO synthetase): kpsU (BB050_03076).

Reaction sequence 2
1) D-Glucose 1-phosphate => dTDP-glucose. dTTP + D-Glucose 1-phosphate <=> Diphosphate + dTDP-glucose (R02328, EC 2.7.7.24). Catalysed by glucose-1-phosphate thymidylyltransferase: glgC_1 (BB050_00257), glmU_1 (BB050_01545), rmlA1 (BB050_02188).
2) dTDP-glucose => dTDP-4-oxo-6-deoxy-D-glucose. dTDP-glucose <=> dTDP-4-oxo-6-deoxy-D-glucose + H2O (R06513, EC 4.2.1.46). Catalysed by dTDP-glucose 4,6-dehydratase: BB050_01573, rfbB (BB050_02163).
3) dTDP-4-oxo-6-deoxy-D-glucose <=> dTDP-4-dehydro-beta-L-rhamnose (R06514, EC 5.1.3.13). Catalysed by dTDP-4-dehydrorhamnose 3,5-epimerase: rfbC (BB050_02186).
4) dTDP-4-dehydro-beta-L-rhamnose => dTDP-L-rhamnose. dTDP-L-rhamnose + NADP+ <=> dTDP-4-dehydro-beta-L-rhamnose + NADPH + H+ (R02777, EC 1.1.1.133). Catalysed by dTDP-4-dehydrorhamnose reductase: rmlD (BB050_02187).

Reaction sequence 3
1) UDP-N-acetyl-alpha-D-glucosamine => UDP-N-acetyl-2-amino-2-deoxy-D-glucuronate. UDP-N-acetyl-alpha-D-glucosamine + 2 NAD+ + H2O <=> UDP-N-acetyl-2-amino-2-deoxy-D-glucuronate + 2 NADH + 2 H+ (R00421, EC 1.1.1.136). Catalysed by UDP-N-acetyl-D-glucosamine/UDP-N-acetyl-D-galactosamine dehydrogenase: wbpA (BB050_02161).
2) UDP-N-acetyl-2-amino-2-deoxy-D-glucuronate <=> UDP-N-acetyl-D-galactosaminuronic acid (R08706, EC 5.1.3.45). Catalysed by UDP-N-acetylglucosamine/UDP-N-acetyl-alpha-D-glucosaminouronate 4-epimerase: galE_2 (BB050_02158).
3) From the substrate of step 1: UDP-N-acetyl-alpha-D-glucosamine <=> UDP-N-acetyl-D-galactosamine (R00418, EC 5.1.3.7). Catalysed by UDP-N-acetylglucosamine/UDP-N-acetyl-alpha-D-glucosaminouronate 4-epimerase: galE_2.
4) UDP-N-acetyl-D-galactosamine => UDP-N-acetyl-D-galactosaminuronic acid. UDP-N-acetyl-D-galactosamine + 2 NAD+ + H2O <=> UDP-N-acetyl-D-galactosaminuronic acid + 2 NADH + 2 H+ (R06894, EC 1.1.1.-). Catalysed by UDP-N-acetyl-D-glucosamine/UDP-N-acetyl-D-galactosamine dehydrogenase: wbpA.

Reaction sequence 4
1) D-Fructose 6-phosphate <=> D-Mannose 6-phosphate. D-Mannose 6-phosphate <=> D-Fructose 6-phosphate (R00772, EC 5.3.1.8). Catalysed by mannose-6-phosphate isomerase: yvyI (BB050_02247).
2) D-Mannose 6-phosphate <=> D-Mannose 1-phosphate (R01818, EC 5.4.2.8). Catalysed by phosphomannomutase: algC (BB050_03085).
3) D-Mannose 1-phosphate => GDP-mannose. GTP + D-Mannose 1-phosphate <=> Diphosphate + GDP-mannose (R00885, EC 2.7.7.13). Catalysed by mannose-1-phosphate guanylyltransferase: algA (BB050_02162).

Reaction sequence 5
1) alpha-D-Galactose => alpha-D-Galactose 1-phosphate. ATP + alpha-D-Galactose <=> ADP + alpha-D-Galactose 1-phosphate (R01092, EC 2.7.1.6). Catalysed by galactokinase: galK_1 (BB050_00258), galK_2 (BB050_01489).
2) alpha-D-Galactose 1-phosphate => UDP-alpha-D-galactose. UDP-glucose + alpha-D-Galactose 1-phosphate <=> D-Glucose 1-phosphate + UDP-alpha-D-galactose (R00955, EC 2.7.7.12). Catalysed by UDPglucose--hexose-1-phosphate uridylyltransferase: galT (BB050_01490).

Reaction sequence 6
1) GDP-mannose => GDP-4-dehydro-6-deoxy-D-mannose. GDP-mannose <=> GDP-4-dehydro-6-deoxy-D-mannose + H2O (R00888, EC 4.2.1.47). Catalysed by GDPmannose 4,6-dehydratase: gmd (BB050_02181).
2) GDP-4-dehydro-6-deoxy-D-mannose => GDP-L-fucose. GDP-L-fucose + NADP+ <=> GDP-4-dehydro-6-deoxy-D-mannose + NADPH + H+ (R05692, EC 1.1.1.271). Catalysed by GDP-L-fucose synthase: fcl (BB050_02182).

Reaction sequence 7
1) UDP-glucose <=> UDP-alpha-D-galactose (R00291, EC 5.1.3.2). Catalysed by UDP-glucose 4-epimerase: galE_1 (BB050_00879).
2) UDP-alpha-D-galactose <=> UDP-alpha-D-galactofuranose (R00505, EC 5.4.99.9). Catalysed by UDP-galactopyranose mutase: rfbD (BB050_03962).

Reaction sequence 8 (genes listed for only part of it)
1) D-Fructose 6-phosphate => D-Glucosamine 6-phosphate. L-Glutamine + D-Fructose 6-phosphate <=> L-Glutamate + D-Glucosamine 6-phosphate (R00768, EC 2.6.1.16). Catalysed by glutamine---fructose-6-phosphate transaminase (isomerizing): glmS (BB050_01757).
2) D-Glucosamine 6-phosphate => alpha-D-Glucosamine 1-phosphate. Reaction R02060. No gene is listed for this step.
3) alpha-D-Glucosamine 1-phosphate => N-Acetyl-alpha-D-glucosamine 1-phosphate. Reaction R05332. No gene is listed for this step.
4) N-Acetyl-alpha-D-glucosamine 1-phosphate => UDP-N-acetyl-alpha-D-glucosamine. Reaction R00416. No gene is listed for this step.
5) UDP-N-acetyl-alpha-D-glucosamine => UDP-N-acetyl-3-(1-carboxyvinyl)-D-glucosamine. Phosphoenolpyruvate + UDP-N-acetyl-alpha-D-glucosamine <=> UDP-N-acetyl-3-(1-carboxyvinyl)-D-glucosamine + Orthophosphate (R00660, EC 2.5.1.7). Catalysed by UDP-N-acetylglucosamine 1-carboxyvinyltransferase: murA (BB050_02373).
6) UDP-N-acetyl-3-(1-carboxyvinyl)-D-glucosamine => UDP-N-acetylmuramate. UDP-N-acetylmuramate + NAD+ <=> UDP-N-acetyl-3-(1-carboxyvinyl)-D-glucosamine + NADH + H+ (R03191, EC 1.3.1.98). Catalysed by UDP-N-acetylmuramate dehydrogenase: murB (BB050_02301). Alternatively: UDP-N-acetylmuramate + NADP+ <=> UDP-N-acetyl-3-(1-carboxyvinyl)-D-glucosamine + NADPH + H+ (R03192, EC 1.3.1.98). Catalysed by UDP-N-acetylmuramate dehydrogenase: murB.

Reaction sequence 9 (genes listed for only part of it)
1) UDP-N-acetyl-alpha-D-glucosamine => UDP-N-acetyl-2-amino-2-deoxy-D-glucuronate. Reaction R00421 (wbpA), as in step 1 of reaction sequence 3.
2) UDP-N-acetyl-2-amino-2-deoxy-D-glucuronate => UDP-2-acetamido-2-deoxy-alpha-D-ribo-hex-3-uluronate. Reaction R10140. No gene is listed for this step.
3) UDP-2-acetamido-2-deoxy-alpha-D-ribo-hex-3-uluronate => UDP-2-acetamido-3-amino-2,3-dideoxy-alpha-D-glucuronate. UDP-2-acetamido-2-deoxy-alpha-D-ribo-hex-3-uluronate + L-Glutamate <=> UDP-2-acetamido-3-amino-2,3-dideoxy-alpha-D-glucuronate + 2-Oxoglutarate (R10141, EC 2.6.1.98). Catalysed by UDP-2-acetamido-2-deoxy-ribo-hexuluronate aminotransferase: wbpE (BB050_00881).
4) UDP-2-acetamido-3-amino-2,3-dideoxy-alpha-D-glucuronate => UDP-2,3-diacetamido-2,3-dideoxy-alpha-D-glucuronate. Acetyl-CoA + UDP-2-acetamido-3-amino-2,3-dideoxy-alpha-D-glucuronate <=> CoA + UDP-2,3-diacetamido-2,3-dideoxy-alpha-D-glucuronate (R10100, EC 2.3.1.201). Catalysed by UDP-2-acetamido-3-amino-2,3-dideoxy-glucuronate N-acetyltransferase: fdtC (BB050_02168).
5) UDP-2,3-diacetamido-2,3-dideoxy-alpha-D-glucuronate => UDP-2,3-diacetamido-2,3-dideoxy-alpha-D-mannuronate. Reaction R09600. No gene is listed for this step.

Further reactions
1,6-Anhydro-N-acetyl-beta-muramate => N-Acetylmuramic acid 6-phosphate. ATP + 1,6-Anhydro-N-acetyl-beta-muramate + H2O <=> ADP + N-Acetylmuramic acid 6-phosphate (R12755, EC 2.7.1.170). Catalysed by anhydro-N-acetylmuramic acid kinase: anmK (BB050_00520).
alpha-D-Glucose 6-phosphate => D-Glucose 1-phosphate. D-Glucose 1-phosphate <=> alpha-D-Glucose 6-phosphate (R00959, EC 5.4.2.2). Catalysed by phosphoglucomutase: pgcA (BB050_02392).
UDP-glucose => UDP-glucuronate. UDP-glucose + H2O + 2 NAD+ <=> UDP-glucuronate + 2 NADH + 2 H+ (R00286, EC 1.1.1.22). Catalysed by UDPglucose 6-dehydrogenase: tuaD (BB050_02159).
myo-Inositol => D-Glucuronate. myo-Inositol + Oxygen <=> D-Glucuronate + H2O (R01184, EC 1.13.99.1). Catalysed by inositol oxygenase: BB050_03429.
D-Glucose 1-phosphate => ADP-glucose. ATP + D-Glucose 1-phosphate <=> Diphosphate + ADP-glucose (R00948, EC 2.7.7.27). Catalysed by glucose-1-phosphate adenylyltransferase: glgC_2 (BB050_03638).
dTDP-6-deoxy-beta-L-talose <=> dTDP-L-rhamnose (R10279, EC 5.1.3.25). Catalysed by dTDP-L-rhamnose 4-epimerase: wbiB (BB050_02178).
alpha-D-Glucose 6-phosphate <=> D-Fructose 6-phosphate (R13199, EC 5.3.1.9). Catalysed by glucose-6-phosphate isomerase: pgi (BB050_01826).
UDP-L-arabinose <=> UDP-L-arabinofuranose (R09009, EC 5.4.99.9). Catalysed by UDP-galactopyranose mutase: rfbD.
D-Fructose => D-Fructose 6-phosphate. ATP + D-Fructose <=> ADP + D-Fructose 6-phosphate (R00760, EC 2.7.1.4). Catalysed by fructokinase: iolC (BB050_03562).

Name of this pathway: Biosynthesis of nucleotide sugars - Flavobacterium anhuiense
KEGG pathway fjg01250
Class: Pathway map

Modules complete in this genome
CMP-KDO biosynthesis, ribulose-5P => CMP-KDO (M00063)
UDP-Gal biosynthesis, Gal => UDP-Gal (M00554)
dTDP-L-Rha biosynthesis, Glc-1P => dTDP-L-Rha (M00793)
GDP-L-Fuc biosynthesis, GDP-Man => GDP-L-Fuc (M01016)
UDP-GalNAcA biosynthesis, UDP-GlcNAc => UDP-GalNAcA (M01036)
UDP-Galf biosynthesis, UDP-Glc => UDP-Galf (M01004)
GDP-Man biosynthesis, Fru-6P => GDP-Man (M01000)
